Cofactor and Prosthetic Group Biosynthesis in Gynuella sunshinyii YC6258
Subsystem of KBase model GCF_000940805.1, a genome-scale metabolic model of Gynuella sunshinyii YC6258. It holds 7 reactions and 8 genes.
The model file names no subsystems; reactions are grouped by the subsystem or pathway that their identifiers have in BiGG, VMH, KEGG or MetaCyc, so a group may be only a fragment of its pathway.

- S-Adenosyl-L-methionine + S + Dethiobiotin -> L-Methionine + H+ + BIOT + 5'-Deoxyadenosine in the cytosol. Biotin synthase (EC 2.8.1.6), encoded by YC6258_RS03410.
- NADH + H+ + 2-C-methyl-D-erythritol2-4-cyclodiphosphate -> H2O + NAD + 1-Hydroxy-2-methyl-2-butenyl 4-diphosphate in the cytosol. 2C-methyl-D-erythritol 2,4 cyclodiphosphate dehydratase, encoded by YC6258_RS10845.
- 3 Fumarate + ProtoporphyrinogenIX <-> 3 Succinate + Protoporphyrin in the cytosol. protoporphyrinogen oxidase (anaerobic) (EC 1.3.3.4), encoded by YC6258_RS22235.
- ATP + L-Tyrosine + L-Cysteine + 1-deoxy-D-xylulose5-phosphate -> H2O + CO2 + PPi + AMP + L-Alanine + 2 H+ + 4-Methyl-5--2-phosphoethyl-thiazole + 4-Hydroxy-benzylalcohol in the cytosol. thiazole phosphate synthesis, encoded by YC6258_RS26020 and YC6258_RS19565 and YC6258_RS06990 and YC6258_RS03370.
- S-Adenosyl-L-methionine + 2 H+ + Cobalt-precorrin 2 <-> S-Adenosyl-homocysteine + Cobalt-precorrin 3 in the cytosol. Cobalt-precorrin-2 C(20)-methyltransferase (EC 2.1.1.151), encoded by YC6258_RS00485.
- S-Adenosyl-L-methionine + 2-Demethylmenaquinone 8 -> S-Adenosyl-homocysteine + H+ + Menaquinone 8 in the cytosol. S-adenosylmethione:2-demethylmenaquinone methyltransferase, no gene assigned.
- H2O + NAD + AIR -> NADH + 2 Formate + 4 H+ + 4-Amino-5-phosphomethyl-2-methylpyrimidine in the cytosol. 4-amino-2-methyl-5-phosphomethylpyrimidine synthetase, no gene assigned.

Genes: YC6258_RS03410, YC6258_RS10845, YC6258_RS22235, YC6258_RS26020, YC6258_RS19565, YC6258_RS06990, YC6258_RS03370, YC6258_RS00485